AGORA2 Escherichia coli O104 H4 str 11 02913: Zeatin biosynthesis
Organism: Escherichia coli O104 H4 str 11 02913
3 reactions and 4 genes.

1. 2-Isopentenyl-diphosphate:ATP delta2-isopentenyltransferase (2IPDPIPT)
   ATP + Dimethylallyl diphosphate + H+ <=> Isopentenyladenosine-5-triphosphate + Diphosphate  (cytosol)
   Genes: WP_000764731.1 or WP_000259029.1 or BAE57_RS04790

2. O-Acetyl-L-serine acetate-lyase (adding N6-substituted adenine) (ASAL)
   O-Acetyl-L-serine + trans-Zeatin <=> Acetate + H+ + Lupinate  (cytosol)
   Genes: WP_001082240.1

3. 2-Isopentenyl-diphosphate:ADP delta2-isopentenyltransferase (IPDPIPT)
   ADP + Dimethylallyl diphosphate + H+ <=> Isopnetenyladenosine-5-diphosphate + Diphosphate  (cytosol)
   Genes: WP_000259029.1 or WP_000764731.1 or BAE57_RS04790